Transport, Outer Membrane Porin in Brachyspira pilosicoli P43 6 78
Subsystem of EMBL GEMs Brachyspira pilosicoli P43 6 78, a genome-scale metabolic model of Brachyspira pilosicoli P43 6 78. It holds 51 reactions and 1 gene.
The model file names no subsystems; reactions are grouped by the subsystem or pathway that their identifiers have in BiGG, VMH, KEGG or MetaCyc, so a group may be only a fragment of its pathway.

1. LalaDgluMdap (tripeptide) transport via diffusion (extracellular to periplasm) (3PEPTtex)
   L-alanine-D-glutamate-meso-2,6-diaminoheptanedioate [extracellular space] <=> L-alanine-D-glutamate-meso-2,6-diaminoheptanedioate [periplasm]

2. Acetate transport via diffusion (extracellular to periplasm) (ACtex)
   Acetate [extracellular space] <=> Acetate [periplasm]
   Genes: WP_015273841.1

3. Adenine transport via diffusion (extracellular to periplasm) (ADEtex)
   Adenine [extracellular space] <=> Adenine [periplasm]

4. D-alanyl-D-alanine (DalaDala) transport via diffusion (extracellular to periplasm) (ALAALAtex)
   D-Alanyl-D-alanine [extracellular space] <=> D-Alanyl-D-alanine [periplasm]

5. L-alanine transport via diffusion (extracellular to periplasm) (ALAtex)
   L-Alanine [extracellular space] <=> L-Alanine [periplasm]

6. GlcNAc-anhMurNAc transport via diffusion (extracellular to periplasm) (ANHGMtex)
   N-Acetyl-D-glucosamine(anhydrous)N-Acetylmuramic acid [extracellular space] <=> N-Acetyl-D-glucosamine(anhydrous)N-Acetylmuramic acid [periplasm]

7. L-arabinose transport via diffusion (extracellular to periplasm) (ARBtex)
   L-Arabinose [extracellular space] <=> L-Arabinose [periplasm]

8. Arbutin transport via diffusion (extracellular to periplasm) (ARBTtex)
   Arbutin [extracellular space] => Arbutin [periplasm]

9. L-aspartate transport via diffusion (extracellular to periplasm) (ASPtex)
   L-Aspartate [extracellular space] <=> L-Aspartate [periplasm]

10. Butyrate transport via diffusion (extracellular to periplasm) (BUTtex)
   Butyrate (n-C4:0) [extracellular space] <=> Butyrate (n-C4:0) [periplasm]
   Genes: WP_015273841.1

11. Calcium (Ca+2) transport via diffusion (extracellular to periplasm) (CA2tex), EC 3.6.3.8
   Calcium [extracellular space] <=> Calcium [periplasm]
   Genes: WP_015273841.1

12. Cadmium (Cd+2) transport via diffusion (extracellular to periplasm) (CD2tex)
   Cadmium [extracellular space] <=> Cadmium [periplasm]
   Genes: WP_015273841.1

13. Chitobiose transport via diffusion (extracellular to periplasm) (CHTBStex)
   N,N'-diacetylchitobiose [extracellular space] <=> N,N'-diacetylchitobiose [periplasm]

14. Chloride (Cl-1) transport via diffusion (extracellular to periplasm) (CLtex)
   Chloride [extracellular space] <=> Chloride [periplasm]
   Genes: WP_015273841.1

15. CO2 transport via diffusion (extracellular to periplasm) (CO2tex)
   CO2 [extracellular space] <=> CO2 [periplasm]
   Genes: WP_015273841.1

16. Cobalt (Co+2) transport via diffusion (extracellular to periplasm) (COBALT2tex)
   Co2+ [extracellular space] <=> Co2+ [periplasm]
   Genes: WP_015273841.1

17. Copper (Cu+2) transport via diffusion (extracellular to periplasm) (CU2tex)
   Cu2+ [extracellular space] <=> Cu2+ [periplasm]
   Genes: WP_015273841.1

18. Ethanol transport via diffusion (extracellular to periplasm) (ETOHtex)
   Ethanol [extracellular space] <=> Ethanol [periplasm]
   Genes: WP_015273841.1

19. Iron (II) transport via diffusion (extracellular to periplasm) (FE2tex)
   Fe2+ [extracellular space] <=> Fe2+ [periplasm]
   Genes: WP_015273841.1

20. Iron (III) transport via diffusion (extracellular to periplasm) (FE3tex)
   Fe3+ [extracellular space] <=> Fe3+ [periplasm]
   Genes: WP_015273841.1

21. Formate transport via diffusion (extracellular to periplasm) (FORtex)
   Formate [extracellular space] <=> Formate [periplasm]
   Genes: WP_015273841.1

22. Fumarate transport via diffusion (extracellular to periplasm) (FUMtex)
   Fumarate [extracellular space] <=> Fumarate [periplasm]

23. D-glucose 1-phosphate transport via diffusion (G1Ptex)
   D-Glucose 1-phosphate [extracellular space] <=> D-Glucose 1-phosphate [periplasm]

24. D-galactose 1-phosphate transport via diffusion (extracellular to periplasm) (GAL1Ptex)
   Alpha-D-Galactose 1-phosphate [extracellular space] <=> Alpha-D-Galactose 1-phosphate [periplasm]

25. D-glucuronat transport via diffusion (extracellular to periplasm) (GLCURtex)
   D-Glucuronate [extracellular space] <=> D-Glucuronate [periplasm]
   Genes: WP_015273841.1

26. Glycerol transport via diffusion (extracellular to periplasm) (GLYCtex)
   Glycerol [extracellular space] <=> Glycerol [periplasm]
   Genes: WP_015273841.1

27. Glycine transport via diffusion (extracellular to periplasm) (GLYtex)
   Glycine [extracellular space] <=> Glycine [periplasm]

28. H2O transport via diffusion (extracellular to periplasm) (H2Otex)
   H2O [extracellular space] <=> H2O [periplasm]
   Genes: WP_015273841.1 (can also be spontaneous)

29. Hydrogen transport via diffusion (extracellular to periplasm) (H2tex)
   H2 [extracellular space] <=> H2 [periplasm]
   Genes: WP_015273841.1

30. Proton transport via diffusion (extracellular to periplasm) (Htex)
   H+ [extracellular space] <=> H+ [periplasm]
   Genes: WP_015273841.1

31. Hypoxanthine transport via diffusion (extracellular to periplasm) (HYXNtex)
   Hypoxanthine [extracellular space] <=> Hypoxanthine [periplasm]
   Genes: WP_015273841.1

32. L-isoleucine transport via diffusion (extracellular to periplasm) (ILEtex)
   L-Isoleucine [extracellular space] <=> L-Isoleucine [periplasm]
   Genes: WP_015273841.1

33. Potassium transport via diffusion (extracellular to periplasm) (Ktex)
   Potassium [extracellular space] <=> Potassium [periplasm]
   Genes: WP_015273841.1

34. L-leucine transport via diffusion (extracellular to periplasm) (LEUtex)
   L-Leucine [extracellular space] <=> L-Leucine [periplasm]
   Genes: WP_015273841.1

35. Methanol transport via diffusion (extracellular to periplasm) (MEOHtex)
   Methanol [extracellular space] <=> Methanol [periplasm]
   Genes: WP_015273841.1

36. Magnesium (Mg+2) transport via diffusion (extracellular to periplasm) (MG2tex)
   Magnesium [extracellular space] <=> Magnesium [periplasm]
   Genes: WP_015273841.1

37. Manganese (Mn+2) transport via diffusion (extracellular to periplasm) (MNtex)
   Mn2+ [extracellular space] <=> Mn2+ [periplasm]
   Genes: WP_015273841.1

38. Sodium transport via diffusion (extracellular to periplasm) (NAtex)
   Sodium [extracellular space] <=> Sodium [periplasm]
   Genes: WP_015273841.1

39. Ammonia transport via diffusion (extracellular to periplasm) (NH4tex)
   Ammonium [extracellular space] <=> Ammonium [periplasm]
   Genes: WP_015273841.1 (can also be spontaneous)

40. Nickel transport via diffusion (extracellular to periplasm) (NI2tex)
   Nickel [extracellular space] <=> Nickel [periplasm]
   Genes: WP_015273841.1

41. Nitrite transport via diffusion (extracellular to periplasm) (NO2tex)
   Nitrite [extracellular space] <=> Nitrite [periplasm]
   Genes: WP_015273841.1

42. Nitrate transport via diffusion (extracellular to periplasm) (NO3tex)
   Nitrate [extracellular space] <=> Nitrate [periplasm]
   Genes: WP_015273841.1

43. Phosphate transport via diffusion (extracellular to periplasm) (PItex)
   Phosphate [extracellular space] <=> Phosphate [periplasm]
   Genes: WP_015273841.1

44. Propionate transport via diffusion (PPAtex)
   Propionate (n-C3:0) [extracellular space] <=> Propionate (n-C3:0) [periplasm]
   Genes: WP_015273841.1

45. Pyruvate transport via diffusion (extracellular to periplasm) (PYRtex)
   Pyruvate [extracellular space] <=> Pyruvate [periplasm]
   Genes: WP_015273841.1

46. Sulfate transport via diffusion (extracellular to periplasm) (SO4tex)
   Sulfate [extracellular space] <=> Sulfate [periplasm]
   Genes: WP_015273841.1

47. Succinate transport via diffusion (extracellular to periplasm) (SUCCtex)
   Succinate [extracellular space] <=> Succinate [periplasm]

48. Sucrose transport transport via diffusion (extracellular to periplasm) (SUCRtex)
   Sucrose [extracellular space] <=> Sucrose [periplasm]

49. Trehalose transport via diffusion (extracellular to periplasm) (TREtex)
   Trehalose [extracellular space] <=> Trehalose [periplasm]

50. L-valine transport via diffusion (extracellular to periplasm) (VALtex)
   L-Valine [extracellular space] <=> L-Valine [periplasm]
   Genes: WP_015273841.1

51. Zinc (Zn+2) transport via diffusion (extracellular to periplasm) (Zn2tex)
   Zinc [extracellular space] <=> Zinc [periplasm]
   Genes: WP_015273841.1